EMBL GEMs Acidaminobacter hydrogenoformans DSM 2784: Glycine and Serine Metabolism
Organism: Acidaminobacter hydrogenoformans DSM 2784
10 reactions and 17 genes.
The model file names no subsystems; reactions are grouped by the subsystem or pathway that their identifiers have in BiGG, VMH, KEGG or MetaCyc, so a group may be only a fragment of its pathway.

reaction | equation | compartment | EC | gene rule | PMID
Alanine glyoxylate aminotransferase  irreversible | L-Alanine + Glyoxylate <-> Glycine + Pyruvate | cytosol | 2.6.1.44 | WP_092589022.1 | -
Glycine hydroxymethyltransferase, reversible | L-Serine + 5,6,7,8-Tetrahydrofolate <-> Glycine + H2O + 5,10-Methylenetetrahydrofolate | cytosol | 2.1.2.1 | WP_092590026.1 or WP_092590728.1 | -
Glycine C-acetyltransferase | Acetyl-CoA + Glycine <-> L-2-Amino-3-oxobutanoate + CoA | cytosol | 2.3.1.37 | WP_092592375.1 | -
Glycerate kinase | ATP + (R)-Glycerate -> D-Glycerate 2-phosphate + ADP + H+ | cytosol | 2.7.1.31 | WP_092591066.1 | -
Phosphoglycerate dehydrogenase | 3-Phospho-D-glycerate + NAD+ -> 3-Phosphohydroxypyruvate + H+ + NADH | cytosol | 1.1.1.95 | WP_092590691.1 or WP_092592298.1 | -
Phosphoserine transaminase | 3-Phosphohydroxypyruvate + L-Glutamate -> 2-Oxoglutarate + O-Phospho-L-serine | cytosol | 2.6.1.52 | WP_092592296.1 | -
Phosphoserine phosphatase (L-serine) | H2O + O-Phospho-L-serine -> Phosphate + L-Serine | cytosol | 3.1.3.3 | WP_092589110.1 or WP_092589684.1 | -
L-serine deaminase | L-Serine -> Ammonium + Pyruvate | cytosol | 4.3.1.19 | WP_092590970.1 or WP_092591337.1 or WP_092592624.1 or (WP_092589629.1 and WP_092589630.1) | -
D-serine deaminase | D-Serine -> Ammonium + Pyruvate | cytosol | 4.3.1.18 | WP_092592570.1 | -
L-threonine dehydrogenase | NAD+ + L-Threonine -> L-2-Amino-3-oxobutanoate + H+ + NADH | cytosol | 1.1.1.103 | WP_092590842.1 | -